One subsystem of AGORA2 Escherichia coli DEC12D, a genome-scale metabolic model of Escherichia coli DEC12D, version 2.01: 18 reactions and 26 genes.

1. 5-Hydroxy-L-Tryptophan Decarboxy-Lyase, EC 4.1.1.28
   5-hydroxy-L-tryptophan + H+ -> CO2 + Serotonin  (cytosol)
   Genes: WP_001005579.1 or BC90_RS03140

2. 5-Hydroxykynurenamine Decarboxy-Lyase, EC 4.1.1.28
   5-hydroxykynurenine + H+ -> 5-Hydroxykynurenamine + CO2  (cytosol)
   Genes: WP_001005579.1 or BC90_RS03140

3. Acetyl Coenzyme A C-Acetyltransferase, EC 2.3.1.9
   2 Acetyl-CoA <-> Acetoacetyl-CoA + CoA  (cytosol)
   Genes: (BC90_RS11135 or WP_000438743.1 or WP_000531972.1 or BC90_RS05015) or (BC90_RS08695 or BC90_RS11135 or BC90_RS05015 or WP_000656022.1)

4. anthranilate synthase, EC 4.1.3.27
   chorismate + L-glutamine -> anthranilate + L-glutamate + H+ + Pyruvate  (cytosol)
   Genes: 868194.3.1773_2_5.peg or 868194.3.1774_1.peg

5. anthranilate phosphoribosyltransferase, EC 2.4.2.18
   anthranilate + 5-Phospho-alpha-D-ribose 1-diphosphate -> Diphosphate + N-(5-Phospho-D-ribosyl)anthranilate  (cytosol)
   Genes: 868194.3.1773_2_5.peg

6. phosphoribosylanthranilate isomerase, EC 5.3.1.24
   N-(5-Phospho-D-ribosyl)anthranilate <-> 1-(2-Carboxyphenylamino)-1-deoxy-D-ribulose 5-phosphate  (cytosol)
   Genes: 868194.3.1772_9_6.peg

7. indole-3-glycerol-phosphate synthase, EC 4.1.1.48
   1-(2-Carboxyphenylamino)-1-deoxy-D-ribulose 5-phosphate + H+ -> C-(3-Indolyl)-glycerol 3-phosphate + CO2 + H2O  (cytosol)
   Genes: 868194.3.1772_9_6.peg

8. tryptophan synthase (indoleglycerol phosphate), EC 4.2.1.20
   C-(3-Indolyl)-glycerol 3-phosphate + L-serine -> Glyceraldehyde 3-phosphate + H2O + L-tryptophan  (cytosol)
   Genes: 868194.3.1770_10.peg or 868194.3.1771_11.peg

9. (1S,2R)-1-C-(indol-3-yl)glycerol 3-phosphate, EC 4.2.1.20
   C-(3-Indolyl)-glycerol 3-phosphate <-> Glyceraldehyde 3-phosphate + Indole  (cytosol)
   Genes: (BC90_RS17315 and BC90_RS17320) or BC90_RS23020

10. tryptophan synthase (indole), EC 4.2.1.122, 4.2.1.20
   Indole + L-serine -> H2O + L-tryptophan  (cytosol)
   Genes: (BC90_RS17315 and BC90_RS17320) or BC90_RS23020

11. L-Tryptophan Decarboxy-Lyase, EC 4.1.1.28
   H+ + L-tryptophan -> CO2 + Tryptamine  (cytosol)
   Genes: BC90_RS03140 or WP_001005579.1

12. Tryptophan 2-monooxygenase, EC 1.13.12.3
   O2 + L-tryptophan -> CO2 + H2O + Indole-3-acetamide  (cytosol)

13. Tryptophanase (L-tryptophan) irreversible
   H2O + L-tryptophan -> Indole + Ammonium + Pyruvate  (cytosol)

14. anthranilate synthase 2, EC 4.1.3.27
   chorismate + Ammonium -> anthranilate + H2O + H+ + Pyruvate  (cytosol)
   Genes: (BC90_RS17300 and BC90_RS17305) or (WP_000052205.1 or BC90_RS23190)

15. 5-(2-Formylethyl)-4,6-dihydroxypicolinate: NADP+ Oxidoreductase
   5-(beta-Formylethyl)-4,6-dihydroxypicolinate + H2O + NADP+ <-> 5-(beta-Carboxyethyl)-4,6-dihydroxypicolinate + 2 H+ + NADPH  (cytosol)
   Genes: WP_000799956.1 or BC90_RS05855 or WP_001289165.1

16. 5-(2-Formylethyl)-4,6-dihydroxypicolinate: NAD+ Oxidoreductase
   5-(beta-Formylethyl)-4,6-dihydroxypicolinate + H2O + NAD+ <-> 5-(beta-Carboxyethyl)-4,6-dihydroxypicolinate + 2 H+ + NADH  (cytosol)
   Genes: WP_000799956.1 or BC90_RS05855 or WP_001289165.1

17. Catalase, EC 1.11.1.6
   2 3-hydroxyanthranilate + 4 O2 -> Cinnavalininate + 2 Hydrogen peroxide + 4 H+ + 2 superoxide  (cytosol)
   Genes: BC90_RS03205 or BC90_RS15300

18. Picolinic Acid Decarboxylase, EC 4.1.1.45
   cis,cis-2-amino-3-(3-oxoprop-1-enyl)but-2-enedioate + H+ -> 2-aminomuconate 6-semialdehyde(1-) + CO2  (cytosol)
   Genes: WP_001265681.1

Subsystem: Tryptophan metabolism